Biosynthesis of secondary metabolites - Aquisphaera giovannonii (part 2 of 3)
KEGG pathway agv01110
Organism: Aquisphaera giovannonii (Prokaryotes > Bacteria > Planctomycetota > Aquisphaera)
Genes are placed on KEGG's reference pathway by orthology. The organism may not use every step.

## Tryptophan biosynthesis, chorismate => tryptophan (module M00023, partly present)
(1) Chorismate <=> Anthranilate. Chorismate + Ammonia <=> Anthranilate + Pyruvate + H2O (R00985, EC 4.1.3.27). Catalysed by anthranilate synthase component I: trpE (OJF2_12990). Alternatively: Chorismate + L-Glutamine <=> Anthranilate + Pyruvate + L-Glutamate (R00986, EC 4.1.3.27). Catalysed by anthranilate synthase component I: trpE.
(2) Anthranilate <=> N-(5-Phospho-D-ribosyl)anthranilate. N-(5-Phospho-D-ribosyl)anthranilate + Diphosphate <=> Anthranilate + 5-Phospho-alpha-D-ribose 1-diphosphate (R01073, EC 2.4.2.18). Catalysed by anthranilate phosphoribosyltransferase: trpD (OJF2_28560).
(3) N-(5-Phospho-D-ribosyl)anthranilate <=> 1-(2-Carboxyphenylamino)-1-deoxy-D-ribulose 5-phosphate (R03509, EC 5.3.1.24). Catalysed by phosphoribosylanthranilate isomerase: trpF (OJF2_15140).
(4) 1-(2-Carboxyphenylamino)-1-deoxy-D-ribulose 5-phosphate <=> Indoleglycerol phosphate. 1-(2-Carboxyphenylamino)-1-deoxy-D-ribulose 5-phosphate <=> Indoleglycerol phosphate + CO2 + H2O (R03508, EC 4.1.1.48). Catalysed by indole-3-glycerol phosphate synthase: trpC (OJF2_38290).
(5) Indoleglycerol phosphate <=> L-Tryptophan. L-Serine + Indoleglycerol phosphate <=> L-Tryptophan + D-Glyceraldehyde 3-phosphate + H2O (R02722, EC 4.2.1.20). Catalysed by tryptophan synthase alpha chain: trpA (OJF2_31940); tryptophan synthase beta chain: trpB (OJF2_31930).

## Threonine biosynthesis, aspartate => homoserine => threonine (module M00018, partly present)
(1) L-Aspartate <=> 4-Phospho-L-aspartate. Reaction R00480 (lysC), as in step 1 of module M00527.
(2) 4-Phospho-L-aspartate <=> L-Aspartate 4-semialdehyde. Reaction R02291 (asd), as in step 2 of module M00527.
(3) L-Aspartate 4-semialdehyde <=> L-Homoserine. L-Homoserine + NAD+ <=> L-Aspartate 4-semialdehyde + NADH + H+ (R01773, EC 1.1.1.3). Catalysed by homoserine dehydrogenase: hom (OJF2_17940). Alternatively: L-Homoserine + NADP+ <=> L-Aspartate 4-semialdehyde + NADPH + H+ (R01775, EC 1.1.1.3). Catalysed by homoserine dehydrogenase: hom.
(4) L-Homoserine <=> O-Phospho-L-homoserine. Reaction R01771. No gene is listed for this step.
(5) O-Phospho-L-homoserine <=> L-Threonine. O-Phospho-L-homoserine + H2O <=> L-Threonine + Orthophosphate (R01466, EC 4.2.3.1). Catalysed by threonine synthase: thrC_1 (OJF2_24620), thrC_2 (OJF2_25840), thrC_3 (OJF2_60040).

## C10-C20 isoprenoid biosynthesis, bacteria (module M00364, partly present)
(1) Dimethylallyl diphosphate + Isopentenyl diphosphate <=> Geranyl diphosphate. Dimethylallyl diphosphate + Isopentenyl diphosphate <=> Diphosphate + Geranyl diphosphate (R01658, EC 2.5.1.1). Catalysed by geranylgeranyl diphosphate synthase, type II: OJF2_62940.
(2) Geranyl diphosphate + Isopentenyl diphosphate <=> trans,trans-Farnesyl diphosphate. Geranyl diphosphate + Isopentenyl diphosphate <=> Diphosphate + trans,trans-Farnesyl diphosphate (R02003, EC 2.5.1.10). Catalysed by geranylgeranyl diphosphate synthase, type II: OJF2_62940.
(3) trans,trans-Farnesyl diphosphate + Isopentenyl diphosphate <=> Geranylgeranyl diphosphate. trans,trans-Farnesyl diphosphate + Isopentenyl diphosphate <=> Diphosphate + Geranylgeranyl diphosphate (R02061, EC 2.5.1.29). Catalysed by geranylgeranyl diphosphate synthase, type II: OJF2_62940.

## Further reactions
* 7,9,12-Octaketide intermediate 3 <=> Octaketide bicyclic intermediate. 7,9,12-Octaketide intermediate 3 <=> Octaketide bicyclic intermediate + H2O (R09305, EC 4.-.-.-). Catalysed by cyclase: cphA_3 (OJF2_76200).
* Acetyl-CoA <=> Acetoacetyl-CoA. 2 Acetyl-CoA <=> CoA + Acetoacetyl-CoA (R00238, EC 2.3.1.9). Catalysed by acetyl-CoA C-acetyltransferase: thlA (OJF2_37010).
* trans-Anhydromevalonate 5-phosphate <=> Isopentenyl phosphate. trans-Anhydromevalonate 5-phosphate <=> Isopentenyl phosphate + CO2 (R12895, EC 4.1.1.126). Catalysed by flavin prenyltransferase: ubiX (OJF2_55100).
* (1R,6R)-6-Hydroxy-2-succinylcyclohexa-2,4-diene-1-carboxylate <=> 2-Succinylbenzoate. 2-Succinylbenzoate + H2O <=> (1R,6R)-6-Hydroxy-2-succinylcyclohexa-2,4-diene-1-carboxylate (R04031, EC 4.2.1.113). Catalysed by o-succinylbenzoate synthase: menC_1 (OJF2_21470), menC_2 (OJF2_23270).
* 2-Phosphoglycolate <=> Glycolate. 2-Phosphoglycolate + H2O <=> Glycolate + Orthophosphate (R01334, EC 3.1.3.18). Catalysed by phosphoglycolate phosphatase: gph_3 (OJF2_72120).
* Glycolate + Oxygen <=> Glyoxylate + Hydrogen peroxide (R00475, EC 1.1.3.15). Catalysed by glycolate dehydrogenase FAD-linked subunit: OJF2_52730; glycolate dehydrogenase FAD-binding subunit: OJF2_52750; glycolate dehydrogenase iron-sulfur subunit: lutA_2 (OJF2_52760).
* Hydrogen peroxide <=> Oxygen. 2 Hydrogen peroxide <=> Oxygen + 2 H2O (R00009, EC 1.11.1.6). Catalysed by catalase: OJF2_43790, katE (OJF2_50040).
* Glyoxylate + L-Glutamate <=> 2-Oxoglutarate + Glycine. Glycine + 2-Oxoglutarate <=> Glyoxylate + L-Glutamate (R00372, EC 2.6.1.-). Catalysed by 2-aminoadipate transaminase: lysN (OJF2_22110).
* Glycine <=> L-Serine. 5,10-Methylenetetrahydrofolate + Glycine + H2O <=> Tetrahydrofolate + L-Serine (R00945, EC 2.1.2.1). Catalysed by glycine hydroxymethyltransferase: glyA (OJF2_29430).
* Hydroxypyruvate <=> D-Glycerate. D-Glycerate + NAD+ <=> Hydroxypyruvate + NADH + H+ (R01388, EC 1.1.1.29). Catalysed by glycerate dehydrogenase: hprA (OJF2_67920).
* Glycine <=> Ammonia. Glycine + Tetrahydrofolate + NAD+ <=> 5,10-Methylenetetrahydrofolate + Ammonia + CO2 + NADH + H+ (R01221, EC 1.4.1.27). Catalysed by glycine cleavage system P protein (glycine dehydrogenase) subunit 1: gcvPA (OJF2_11390); glycine cleavage system P protein (glycine dehydrogenase) subunit 2: gcvPB (OJF2_11400); dihydrolipoyl dehydrogenase: lpd3_1 (OJF2_48510), lpd3_2 (OJF2_52330); glycine cleavage system T protein (aminomethyltransferase): gcvT_1 (OJF2_11370); glycine cleavage system H protein: gcvH (OJF2_11380).
* L-Proline <=> L-Prolyl-[pcp]. L-Proline + Peptidyl-carrier protein + ATP <=> L-Prolyl-[pcp] + AMP + Diphosphate (R06746, EC 6.2.1.53). Catalysed by L-proline---[L-prolyl-carrier protein] ligase: srfAA (OJF2_63240).
* L-Prolyl-[pcp] <=> Pyrrole-2-carbonyl-[pcp]. L-Prolyl-[pcp] + 2 Electron-transferring flavoprotein <=> Pyrrole-2-carbonyl-[pcp] + 2 Reduced electron-transferring flavoprotein (R06747, EC 1.3.8.14). Catalysed by L-prolyl-PCP dehydrogenase: acdA_2 (OJF2_60380).
* Demethylmenaquinol <=> Menaquinol. Demethylmenaquinol + S-Adenosyl-L-methionine <=> Menaquinol + S-Adenosyl-L-homocysteine (R09736, EC 2.1.1.163). Catalysed by demethylmenaquinone methyltransferase / 2-methoxy-6-polyprenyl-1,4-benzoquinol methylase: ubiE_7 (OJF2_56460).
* 4-Hydroxybenzoate + all-trans-Polyprenyl diphosphate <=> 4-Hydroxy-3-polyprenylbenzoate. all-trans-Polyprenyl diphosphate + 4-Hydroxybenzoate <=> 4-Hydroxy-3-polyprenylbenzoate + Diphosphate (R05000, EC 2.5.1.39). Catalysed by 4-hydroxybenzoate polyprenyltransferase: ubiA (OJF2_56490).
* 4-Hydroxy-3-polyprenylbenzoate <=> 2-Polyprenylphenol. 2-Polyprenylphenol + CO2 <=> 4-Hydroxy-3-polyprenylbenzoate (R04985, EC 4.1.1.98). Catalysed by 4-hydroxy-3-polyprenylbenzoate decarboxylase: OJF2_60540; flavin prenyltransferase: ubiX.
* 2-Methoxy-6-all-trans-polyprenyl-1,4-benzoquinol <=> 5-Methoxy-2-methyl-3-(all-trans-polyprenyl)benzene-1,4-diol. S-Adenosyl-L-methionine + 2-Methoxy-6-all-trans-polyprenyl-1,4-benzoquinol <=> S-Adenosyl-L-homocysteine + 5-Methoxy-2-methyl-3-(all-trans-polyprenyl)benzene-1,4-diol (R09737, EC 2.1.1.201). Catalysed by demethylmenaquinone methyltransferase / 2-methoxy-6-polyprenyl-1,4-benzoquinol methylase: ubiE_7.
* D-Fructose 6-phosphate <=> D-Mannose 6-phosphate. D-Mannose 6-phosphate <=> D-Fructose 6-phosphate (R00772, EC 5.3.1.8). Catalysed by mannose-6-phosphate isomerase: gmuF (OJF2_18400).
* D-Mannose 6-phosphate <=> D-Mannose 1-phosphate (R01818, EC 5.4.2.8). Catalysed by phosphomannomutase: algC_1 (OJF2_42910), algC_2 (OJF2_61140).
* D-Mannose 1-phosphate <=> GDP-mannose. GTP + D-Mannose 1-phosphate <=> Diphosphate + GDP-mannose (R00885, EC 2.7.7.13). Catalysed by mannose-1-phosphate guanylyltransferase: manC (OJF2_11890).
* Indoleglycerol phosphate <=> Indole. Indoleglycerol phosphate <=> Indole + D-Glyceraldehyde 3-phosphate (R02340, EC 4.2.1.20). Catalysed by tryptophan synthase alpha chain: trpA; tryptophan synthase beta chain: trpB.
* L-Methionine <=> S-Adenosyl-L-methionine. Orthophosphate + Diphosphate + S-Adenosyl-L-methionine <=> ATP + L-Methionine + H2O (R00177, EC 2.5.1.6). Catalysed by S-adenosylmethionine synthetase: metK (OJF2_16800).
* L-4-Hydroxyphenylglycine + L-Arginine + L-Serine <=> Nocardicin G. 5 ATP + 3 L-4-Hydroxyphenylglycine + L-Arginine + L-Serine + H2O <=> 5 AMP + 5 Diphosphate + Nocardicin G + L-4-Hydroxyphenylglycyl-L-arginine (R10880). Catalysed by MbtH protein: OJF2_32750.
* L-Tryptophan <=> Tryptamine. L-Tryptophan <=> Tryptamine + CO2 (R00685, EC 4.1.1.105, 4.1.1.28). Catalysed by aromatic-L-amino-acid/L-tryptophan decarboxylase: ddc (OJF2_33820).
* Chorismate <=> Prephenate (R01715, EC 5.4.99.5). Catalysed by chorismate mutase / prephenate dehydratase: pheA (OJF2_69410).
* Prephenate <=> Phenylpyruvate. Prephenate <=> Phenylpyruvate + H2O + CO2 (R01373, EC 4.2.1.51). Catalysed by chorismate mutase / prephenate dehydratase: pheA.
* Phenylpyruvate <=> L-Phenylalanine. L-Phenylalanine + 2-Oxoglutarate <=> Phenylpyruvate + L-Glutamate (R00694, EC 2.6.1.1, 2.6.1.9). Catalysed by aspartate aminotransferase: OJF2_55470; histidinol-phosphate aminotransferase: hisC2, hisC.
* Fe-coproporphyrin III <=> Heme. Fe-coproporphyrin III + 2 S-Adenosyl-L-methionine <=> Heme + 2 CO2 + 2 5'-Deoxyadenosine + 2 L-Methionine (R12002, EC 1.3.98.6). Catalysed by AdoMet-dependent heme synthase: albA_1 (OJF2_18310).
* Fe-coproporphyrin III <=> Heme. Fe-coproporphyrin III + 2 Hydrogen peroxide <=> Heme + 2 CO2 + 4 H2O (R11522, EC 1.3.98.5). Catalysed by hydrogen peroxide-dependent heme synthase: OJF2_61070.
* L-Arogenate <=> L-Phenylalanine. L-Arogenate <=> L-Phenylalanine + H2O + CO2 (R00691, EC 4.2.1.51). Catalysed by chorismate mutase / prephenate dehydratase: pheA.
* L-Histidine => Hercynine. L-Histidine + 3 S-Adenosyl-L-methionine + H+ <=> Hercynine + 3 S-Adenosyl-L-homocysteine (R01169, EC 2.1.1.44). Catalysed by L-histidine Nalpha-methyltransferase: egtD (OJF2_66990).
* trans,trans-Farnesyl diphosphate <=> di-trans,poly-cis-Undecaprenyl diphosphate. trans,trans-Farnesyl diphosphate + 8 Isopentenyl diphosphate <=> di-trans,poly-cis-Undecaprenyl diphosphate + 8 Diphosphate (R06447, EC 2.5.1.31). Catalysed by undecaprenyl diphosphate synthase: OJF2_19640.
* trans,trans-Farnesyl diphosphate <=> all-trans-Octaprenyl diphosphate. trans,trans-Farnesyl diphosphate + 5 Isopentenyl diphosphate <=> all-trans-Octaprenyl diphosphate + 5 Diphosphate (R09248, EC 2.5.1.90). Catalysed by octaprenyl-diphosphate synthase: ispB (OJF2_36070).
* S-Farnesyl protein <=> Protein C-terminal S-farnesyl-L-cysteine. S-Farnesyl protein + H2O <=> Protein C-terminal S-farnesyl-L-cysteine + Peptide (R09845, EC 3.4.24.84). Catalysed by STE24 endopeptidase: htpX_4 (OJF2_67840).
* Acyl-carrier protein + Malonyl-CoA <=> Malonyl-[acyl-carrier protein]. Malonyl-CoA + Acyl-carrier protein <=> CoA + Malonyl-[acyl-carrier protein] (R01626, EC 2.3.1.39). Catalysed by [acyl-carrier-protein] S-malonyltransferase: fabD (OJF2_08160).
* Acetyl-CoA <=> Malonyl-CoA. ATP + Acetyl-CoA + HCO3- <=> ADP + Orthophosphate + Malonyl-CoA (R00742, EC 6.4.1.2). Catalysed by acetyl-CoA carboxylase, biotin carboxylase subunit: accC (OJF2_69030); acetyl-CoA carboxylase carboxyl transferase subunit alpha: accA (OJF2_29600); acetyl-CoA carboxylase carboxyl transferase subunit beta: accD (OJF2_67710); acetyl-CoA carboxylase biotin carboxyl carrier protein: accB (OJF2_69020).
* Acetaldehyde <=> Acetate. Acetaldehyde + NAD+ + H2O <=> Acetate + NADH + H+ (R00710, EC 1.2.1.3). Catalysed by aldehyde dehydrogenase (NAD+): betB (OJF2_56630).
* Acetate <=> Acetyl-CoA. ATP + Acetate + CoA <=> AMP + Diphosphate + Acetyl-CoA (R00235, EC 6.2.1.1). Catalysed by acetyl-CoA synthetase: acsA_2 (OJF2_59010).
* cis-beta-D-Glucosyl-2-hydroxycinnamate <=> cis-2-Hydroxycinnamate. cis-beta-D-Glucosyl-2-hydroxycinnamate + H2O <=> cis-2-Hydroxycinnamate + D-Glucose (R04998, EC 3.2.1.21). Catalysed by beta-glucosidase: bglX (OJF2_62760), xyl3A (OJF2_70740), bglX (OJF2_78530); beta-glucosidase: bglA_1 (OJF2_40630).
* Malonyl-CoA <=> Dodecanoyl-[acyl-carrier protein]. Malonyl-CoA + Acetyl-CoA <=> Dodecanoyl-[acyl-carrier protein] (R11671). Catalysed by 3-oxoacyl-[acyl-carrier protein] reductase: fabG_2 (OJF2_03030), fabG_3 (OJF2_07970), fabG_5 (OJF2_12050), fabG_7 (OJF2_37030), fabG_10 (OJF2_44190), bdcA (OJF2_46170), fabG_13 (OJF2_59220), fabG_14 (OJF2_61770), fabG_16 (OJF2_70870); enoyl-[acyl-carrier protein] reductase I: fabI (OJF2_12450); [acyl-carrier-protein] S-malonyltransferase: fabD.
* L-Aspartate <=> Oxaloacetate. L-Aspartate + 2-Oxoglutarate <=> Oxaloacetate + L-Glutamate (R00355, EC 2.6.1.1). Catalysed by aspartate aminotransferase: OJF2_55470.
* Glycerone phosphate <=> sn-Glycerol 1-phosphate. sn-Glycerol 1-phosphate + NAD+ <=> Glycerone phosphate + NADH + H+ (R05679, EC 1.1.1.261). Catalysed by glycerol-1-phosphate dehydrogenase [NAD(P)+]: egsA_1 (OJF2_68710), egsA_2 (OJF2_71810).
* Glycerone phosphate <=> sn-Glycerol 1-phosphate. sn-Glycerol 1-phosphate + NADP+ <=> Glycerone phosphate + NADPH + H+ (R05680, EC 1.1.1.261). Catalysed by glycerol-1-phosphate dehydrogenase [NAD(P)+]: egsA_1, egsA_2.
* Pyruvate <=> Phosphoenolpyruvate. ATP + Pyruvate <=> ADP + Phosphoenolpyruvate (R00200, EC 2.7.1.40). Catalysed by pyruvate kinase: pyk (OJF2_46930).
* Pyruvate <=> Acetyl-CoA. Pyruvate + CoA + NAD+ <=> Acetyl-CoA + CO2 + NADH + H+ (R00209, EC 1.2.1.104). Catalysed by pyruvate dehydrogenase E1 component subunit alpha: acoA_2 (OJF2_52300); pyruvate dehydrogenase E1 component subunit beta: bfmBAB_2 (OJF2_52310); pyruvate dehydrogenase E1 component: aceE (OJF2_03000); dihydrolipoyl dehydrogenase: lpd3_1, lpd3_2; pyruvate dehydrogenase E2 component (dihydrolipoyllysine-residue acetyltransferase): pdhC_1 (OJF2_02990), pdhC_2 (OJF2_19410), pdhC_3 (OJF2_52320).
* Pyruvate <=> Acetyl-CoA. 2 Reduced ferredoxin + Acetyl-CoA + CO2 + 2 H+ <=> 2 Oxidized ferredoxin + Pyruvate + CoA (R01196, EC 1.2.7.1, 1.2.7.11). Catalysed by 2-oxoglutarate/2-oxoacid ferredoxin oxidoreductase subunit alpha: korA (OJF2_43780); 2-oxoglutarate/2-oxoacid ferredoxin oxidoreductase subunit beta: korB (OJF2_43770); pyruvate-ferredoxin/flavodoxin oxidoreductase: nifJ (OJF2_24270).
* Oxaloacetate <=> Phosphoenolpyruvate. GTP + Oxaloacetate <=> GDP + Phosphoenolpyruvate + CO2 (R00431, EC 4.1.1.32). Catalysed by phosphoenolpyruvate carboxykinase (GTP): pckG (OJF2_26430).
* Oxaloacetate <=> Phosphoenolpyruvate. ITP + Oxaloacetate <=> IDP + Phosphoenolpyruvate + CO2 (R00726, EC 4.1.1.32). Catalysed by phosphoenolpyruvate carboxykinase (GTP): pckG.
* 4-Coumarate <=> 4-Hydroxystyrene. 4-Coumarate <=> 4-Hydroxystyrene + CO2 (R02952, EC 4.1.1.102). Catalysed by flavin prenyltransferase: ubiX.
* Sinapyl alcohol <=> Syringyl lignin (R03919, EC 1.11.1.21). Catalysed by catalase-peroxidase: katG (OJF2_18660).
* 3,4-Dihydroxy-L-phenylalanine <=> Dopamine. 3,4-Dihydroxy-L-phenylalanine <=> Dopamine + CO2 (R02080, EC 4.1.1.28). Catalysed by aromatic-L-amino-acid/L-tryptophan decarboxylase: ddc.
* Dopamine <=> 3,4-Dihydroxyphenylacetaldehyde. Dopamine + H2O + Oxygen <=> 3,4-Dihydroxyphenylacetaldehyde + Ammonia + Hydrogen peroxide (R04300, EC 1.4.3.21, 1.4.3.4). Catalysed by monoamine oxidase: rebO (OJF2_02950); primary-amine oxidase: maoII_1 (OJF2_04330), tynA (OJF2_21070), maoII_2 (OJF2_23320).
* L-Tyrosine <=> 3-(4-Hydroxyphenyl)pyruvate. L-Tyrosine + 2-Oxoglutarate <=> 3-(4-Hydroxyphenyl)pyruvate + L-Glutamate (R00734, EC 2.6.1.1, 2.6.1.9). Catalysed by aspartate aminotransferase: OJF2_55470; histidinol-phosphate aminotransferase: hisC2, hisC.
* L-Tyrosine <=> Tyramine. L-Tyrosine <=> Tyramine + CO2 (R00736, EC 4.1.1.28). Catalysed by aromatic-L-amino-acid/L-tryptophan decarboxylase: ddc.
* Coniferyl alcohol <=> Guaiacyl lignin (R02596, EC 1.11.1.21). Catalysed by catalase-peroxidase: katG.
* 4-Coumaryl alcohol <=> p-Hydroxyphenyl lignin (R04007, EC 1.11.1.21). Catalysed by catalase-peroxidase: katG.
* Dimethylallyl diphosphate <=> tRNA containing 6-isopentenyladenosine. Dimethylallyl diphosphate + tRNA adenine <=> Diphosphate + tRNA containing 6-isopentenyladenosine (R01122, EC 2.5.1.75). Catalysed by tRNA dimethylallyltransferase: miaA (OJF2_41210).
* Dimethylallyl diphosphate <=> 1-Hydroxy-2-methyl-2-butenyl 4-diphosphate. Dimethylallyl diphosphate + 2 Oxidized ferredoxin + H2O <=> 1-Hydroxy-2-methyl-2-butenyl 4-diphosphate + 2 Reduced ferredoxin + 2 H+ (R08210, EC 1.17.7.4). Catalysed by 4-hydroxy-3-methylbut-2-en-1-yl diphosphate reductase: ispH_1.
* Chorismate <=> 3-[(1-Carboxyvinyl)oxy]benzoate. Chorismate <=> 3-[(1-Carboxyvinyl)oxy]benzoate + H2O (R10666, EC 4.2.1.151). Catalysed by chorismate dehydratase: mqnA (OJF2_18030).
* 3-[(1-Carboxyvinyl)oxy]benzoate <=> 6-Amino-6-deoxyfutalosine. S-Adenosyl-L-methionine + 3-[(1-Carboxyvinyl)oxy]benzoate + H2O <=> 6-Amino-6-deoxyfutalosine + L-Methionine + HCO3- (R10667, EC 2.5.1.120). Catalysed by aminodeoxyfutalosine synthase: mqnE_2 (OJF2_56500).
* Dehypoxanthine futalosine <=> Cyclic dehypoxanthine futalosine. Dehypoxanthine futalosine + S-Adenosyl-L-methionine <=> Cyclic dehypoxanthine futalosine + 5'-Deoxyadenosine + L-Methionine (R08588, EC 1.21.98.1). Catalysed by cyclic dehypoxanthinyl futalosine synthase: mqnE_1 (OJF2_18020).
* Cyclic dehypoxanthine futalosine <=> 1,4-Dihydroxy-6-naphthoate. Cyclic dehypoxanthine futalosine <=> 1,4-Dihydroxy-6-naphthoate + Glycerone (R08589, EC 4.1.99.29). Catalysed by 5,8-dihydroxy-2-naphthoate synthase: mqnD (OJF2_49940).
* Menaquinone <=> Menaquinol. Menaquinone + H+ + NADH <=> Menaquinol + NAD+ (R02964, EC 1.6.5.2). Catalysed by NAD(P)H dehydrogenase (quinone): pnpB (OJF2_63070); NAD(P)H dehydrogenase (quinone): qorB (OJF2_71930).
* 6-Amino-6-deoxyfutalosine <=> Futalosine. 6-Amino-6-deoxyfutalosine + H2O <=> Futalosine + Ammonia (R10695, EC 3.5.4.40). Catalysed by aminodeoxyfutalosine deaminase: OJF2_17990.
* Phylloquinol <=> Phylloquinone. Phylloquinone + NADH + H+ <=> Phylloquinol + NAD+ (R03816, EC 1.6.5.2). Catalysed by NAD(P)H dehydrogenase (quinone): pnpB; NAD(P)H dehydrogenase (quinone): qorB.
* (S)-2-Acetolactate <=> (R)-Acetoin. (S)-2-Acetolactate <=> (R)-Acetoin + CO2 (R02948, EC 4.1.1.5). Catalysed by acetolactate decarboxylase: aldB (OJF2_44260), alsD (OJF2_77410).
* 2-Oxoglutarate <=> Succinyl-CoA. 2 Reduced ferredoxin + Succinyl-CoA + CO2 + 2 H+ <=> 2 Oxidized ferredoxin + 2-Oxoglutarate + CoA (R01197, EC 1.2.7.11, 1.2.7.3). Catalysed by 2-oxoglutarate/2-oxoacid ferredoxin oxidoreductase subunit alpha: korA; 2-oxoglutarate/2-oxoacid ferredoxin oxidoreductase subunit beta: korB.
* 2-Oxoglutarate <=> Succinyl-CoA. 2-Oxoglutarate + CoA + NAD+ <=> Succinyl-CoA + CO2 + NADH + H+ (R08549, EC 1.2.1.105). Catalysed by 2-oxoglutarate dehydrogenase E1 component: kgd (OJF2_48530); dihydrolipoyl dehydrogenase: lpd3_1, lpd3_2; 2-oxoglutarate dehydrogenase E2 component (dihydrolipoamide succinyltransferase): sucB (OJF2_48520).
* L-Glutamate <=> 2-Oxoglutarate. 2 L-Glutamate + NADP+ <=> L-Glutamine + 2-Oxoglutarate + NADPH + H+ (R00114, EC 1.4.1.13). Catalysed by glutamate synthase (NADPH) small chain: gltB_2 (OJF2_06040), gltB_4 (OJF2_25580), gltD (OJF2_60510).
* L-Glutamate <=> L-Glutamyl 5-phosphate. ATP + L-Glutamate <=> ADP + L-Glutamyl 5-phosphate (R00239, EC 2.7.2.11). Catalysed by glutamate 5-kinase: proB (OJF2_22440).
* L-Glutamate <=> N-Acetyl-L-glutamate. Acetyl-CoA + L-Glutamate <=> CoA + N-Acetyl-L-glutamate (R00259, EC 2.3.1.1). Catalysed by amino-acid N-acetyltransferase: argA (OJF2_43710); glutamate N-acetyltransferase / amino-acid N-acetyltransferase: argJ (OJF2_60080).
* N-Acetyl-L-glutamate <=> N-Acetyl-L-glutamate 5-phosphate. ATP + N-Acetyl-L-glutamate <=> ADP + N-Acetyl-L-glutamate 5-phosphate (R02649, EC 2.7.2.8). Catalysed by acetylglutamate kinase: argB (OJF2_49890).
* Uroporphyrinogen I <=> Coproporphyrinogen I. Uroporphyrinogen I <=> Coproporphyrinogen I + 4 CO2 (R04972, EC 4.1.1.37). Catalysed by uroporphyrinogen decarboxylase: hemE.
* Coproporphyrinogen III <=> Coproporphyrin III. Coproporphyrinogen III + 3 Oxygen <=> Coproporphyrin III + 3 Hydrogen peroxide (R04178, EC 1.3.3.15). Catalysed by protoporphyrinogen/coproporphyrinogen III oxidase: hemY_1, hemY_2.
* Protoporphyrin <=> Magnesium protoporphyrin. ATP + Protoporphyrin + Magnesium cation + H2O <=> ADP + Orthophosphate + Magnesium protoporphyrin + 2 H+ (R03877, EC 6.6.1.1). Catalysed by magnesium chelatase subunit I: OJF2_58320.
* Heme <=> Heme O. Heme + H2O + trans,trans-Farnesyl diphosphate <=> Heme O + Diphosphate (R07411, EC 2.5.1.141). Catalysed by heme o synthase: cyoE (OJF2_26000).
* Heme O <=> Heme A. Heme O + H2O + 2 Acceptor <=> Heme A + 2 Reduced acceptor (R07412, EC 1.17.99.9). Catalysed by heme a synthase: OJF2_26010.
* Heme <=> Biliverdin-IX-delta. Heme + 3 Reduced acceptor + 3 Oxygen <=> Biliverdin-IX-delta + CO + Fe2+ + 3 Acceptor + 3 H2O (R11816, EC 1.14.99.58). Catalysed by heme oxygenase (biliverdin-IX-beta and delta-forming): OJF2_12870.
* 3-Phospho-D-glycerate <=> 3-Phospho-D-glyceroyl phosphate. ATP + 3-Phospho-D-glycerate <=> ADP + 3-Phospho-D-glyceroyl phosphate (R01512, EC 2.7.2.3). Catalysed by phosphoglycerate kinase: pgk_tpi (OJF2_24680).
* 3-Phospho-D-glycerate <=> 3-Phosphonooxypyruvate. 3-Phospho-D-glycerate + NAD+ <=> 3-Phosphonooxypyruvate + NADH + H+ (R01513, EC 1.1.1.95). Catalysed by D-3-phosphoglycerate dehydrogenase / 2-oxoglutarate reductase: serA_2 (OJF2_49740), serA_4 (OJF2_56600).
* L-Serine <=> Pyruvate. L-Serine <=> Pyruvate + Ammonia (R00220, EC 4.3.1.17, 4.3.1.19). Catalysed by L-serine dehydratase: sdaA (OJF2_39050); threonine dehydratase: tdcB (OJF2_20950), ilvA (OJF2_35170).
* L-Serine <=> L-Cysteine. L-Serine + Hydrogen sulfide <=> L-Cysteine + H2O (R00891, EC 4.2.1.22). Catalysed by cystathionine beta-synthase: cbs (OJF2_11660), cysK_1 (OJF2_31700).
* L-Serine <=> L-Cystathionine. L-Serine + L-Homocysteine <=> L-Cystathionine + H2O (R01290, EC 4.2.1.22). Catalysed by cystathionine beta-synthase: cbs, cysK_1.
* L-Cystathionine <=> L-Cysteine. L-Cystathionine + H2O <=> L-Cysteine + Ammonia + 2-Oxobutanoate (R01001, EC 4.4.1.1). Catalysed by cystathionine gamma-lyase: metC (OJF2_11670).
* L-Homocysteine <=> L-Methionine. 5-Methyltetrahydrofolate + L-Homocysteine <=> Tetrahydrofolate + L-Methionine (R00946, EC 2.1.1.13). Catalysed by 5-methyltetrahydrofolate--homocysteine methyltransferase: metH (OJF2_53970), yitJ (OJF2_62810).
* 2-(2'-Methylthio)ethylmalic acid <=> 3-(2'-Methylthio)ethylmalic acid (R08620, EC 4.2.1.170). Catalysed by 3-isopropylmalate/(R)-2-methylmalate dehydratase large subunit: leuC1.
* 2-Oxo-5-methylthiopentanoic acid <=> Homomethionine. 2-Oxo-5-methylthiopentanoic acid + L-Amino acid <=> Homomethionine + 2-Oxo acid (R08622, EC 2.6.1.-). Catalysed by branched-chain amino acid aminotransferase: ilvE_1, ilvE_2.
* L-Homocysteine <=> L-Methionine. 5-Methyltetrahydropteroyltri-L-glutamate + L-Homocysteine <=> Tetrahydropteroyltri-L-glutamate + L-Methionine (R04405, EC 2.1.1.14). Catalysed by 5-methyltetrahydropteroyltriglutamate--homocysteine methyltransferase: xecA1 (OJF2_15690), metE (OJF2_32910).
* D-Glycerate <=> 2-Phospho-D-glycerate. D-Glycerate + ATP <=> 2-Phospho-D-glycerate + ADP (R08572, EC 2.7.1.165). Catalysed by glycerate 2-kinase: garK (OJF2_55850).
* 2-Phospho-D-glycerate <=> Phosphoenolpyruvate. 2-Phospho-D-glycerate <=> Phosphoenolpyruvate + H2O (R00658, EC 4.2.1.11). Catalysed by enolase 1/2/3: eno_1 (OJF2_38930), eno_2 (OJF2_44600).
* 2-Phospho-D-glycerate <=> 3-Phospho-D-glycerate (R01518, EC 5.4.2.11, 5.4.2.12). Catalysed by 2,3-bisphosphoglycerate-dependent phosphoglycerate mutase: gpmA (OJF2_78520); 2,3-bisphosphoglycerate-dependent phosphoglycerate mutase: pspA_2 (OJF2_69610); 2,3-bisphosphoglycerate-independent phosphoglycerate mutase: OJF2_17950.
* Ammonia <=> L-Glutamine. L-Glutamine + H2O <=> L-Glutamate + Ammonia (R00256, EC 3.5.1.2, 6.3.5.5). Catalysed by glutaminase: glsA1 (OJF2_04700); carbamoyl-phosphate synthase large subunit: carB; carbamoyl-phosphate synthase small subunit: carA; phosphoribosylformylglycinamidine synthase subunit PurQ / glutaminase: purQ (OJF2_56000).
* L-Proline <=> (S)-1-Pyrroline-5-carboxylate. L-Proline + NAD+ <=> (S)-1-Pyrroline-5-carboxylate + NADH + H+ (R01248, EC 1.5.1.2). Catalysed by pyrroline-5-carboxylate reductase: proC (OJF2_71220).
* L-Proline <=> (S)-1-Pyrroline-5-carboxylate. L-Proline + NADP+ <=> (S)-1-Pyrroline-5-carboxylate + NADPH + H+ (R01251, EC 1.5.1.2). Catalysed by pyrroline-5-carboxylate reductase: proC.
* L-Proline <=> (S)-1-Pyrroline-5-carboxylate. L-Proline + Quinone <=> (S)-1-Pyrroline-5-carboxylate + Hydroquinone (R01253, EC 1.5.5.2). Catalysed by RHH-type transcriptional regulator, proline utilization regulon repressor / proline dehydrogenase / delta 1-pyrroline-5-carboxylate dehydrogenase: rocA1 (OJF2_46700).
* ATP + Glycerol <=> ADP + sn-Glycerol 3-phosphate (R00847, EC 2.7.1.30). Catalysed by glycerol kinase: glpK (OJF2_57380).
* Links D-Glyceraldehyde and D-Glycerate. D-Glyceraldehyde + NAD+ + H2O <=> D-Glycerate + NADH + H+ (R01752, EC 1.2.1.3). Catalysed by aldehyde dehydrogenase (NAD+): betB.
* Links Triacylglycerol and 1,2-Diacyl-sn-glycerol. Triacylglycerol + H2O <=> 1,2-Diacyl-sn-glycerol + Fatty acid (R02250, EC 3.1.1.3). Catalysed by triacylglycerol lipase: OJF2_44360, lip (OJF2_69340).
* Phosphatidylserine <=> Phosphatidylethanolamine. Phosphatidylserine <=> Phosphatidylethanolamine + CO2 (R02055, EC 4.1.1.65). Catalysed by phosphatidylserine decarboxylase: OJF2_12020.
